. (ModelSEED/MicrobiomeNotebooks), a genome-scale metabolic model of Adlercreutzia equolifaciens DSM 19450: subsystems with one or two reactions
The model file names no subsystems; reactions are grouped by the subsystem or pathway that their identifiers have in BiGG, VMH, KEGG or MetaCyc, so a group may be only a fragment of its pathway.

Glutathione metabolism
- H2O + Cys-Gly <-> Glycine + L-Cysteine in the cytosol. L-cysteinylglycine dipeptidase (EC 3.4.11.1, 3.4.11.2, 3.4.11.23), encoded by JACNIE_03055 or JACNIE_00060 or JACNIE_09595.
- ATP + L-Glutamate + L-Cysteine -> ADP + Phosphate + H+ + gamma-Glutamylcysteine in the cytosol. L-Glutamate:L-cysteine gamma-ligase (ADP-forming) (EC 6.3.2.2), encoded by JACNIE_08045.

(aminomethyl)phosphonate degradation
- H2O + PPi -> 2 Phosphate + H+ in the cytosol. diphosphate phosphohydrolase (EC 3.6.1.1), encoded by JACNIE_07755.

L-lysine biosynthesis I
- Pyruvate + L-Aspartate4-semialdehyde -> 2 H2O + H+ + Dihydrodipicolinate in the cytosol. L-Aspartate-4-semialdehyde hydro-lyase (adding pyruvate and cyclizing) (EC 4.2.1.52), encoded by JACNIE_05480.

rubber biosynthesis
- Isopentenyldiphosphate + Farnesyldiphosphate -> PPi + H+ + trans,trans,cis-Geranylgeranyl diphosphate in the cytosol. Farnesyl diphosphate:Isopentenyl diphosphate farnesyl cistransferase (EC 2.5.1.-), encoded by JACNIE_00790.

Butanoate metabolism
- NADH + H+ + Butanal -> NAD + n-Butanol in the cytosol. rxn02527 (EC 1.1.1.-), encoded by JACNIE_11445 or JACNIE_11475.
- ATP + CoA + Acetoacetate -> PPi + AMP + H+ + Acetoacetyl-CoA in the cytosol. Acetoacetate:CoA ligase (AMP-forming) (EC 6.2.1.16), encoded by JACNIE_04750 or JACNIE_04815 or JACNIE_04820.

D-Alanine metabolism
- L-Alanine <-> D-Alanine in the cytosol. alanine racemase (EC 5.1.1.1), encoded by JACNIE_07950 or JACNIE_07485.
- ATP + 2 D-Alanine -> ADP + Phosphate + H+ + Ala-Ala in the cytosol. D-AlanineD-Alanine ligase (ADP-forming) (EC 6.3.2.4), encoded by JACNIE_00040 or JACNIE_10165.

aerobic respiration I (cytochrome c)
- NADH + H+ + Ubiquinone-8 -> NAD + Ubiquinol-8 in the cytosol. dihydronicotinamide adenine dinucleotide-coenzyme Q reductase (EC 1.6.5.2, 1.6.5.3, 1.6.5.9), encoded by JACNIE_08795.
- Succinate + Ubiquinone-8 -> Fumarate + Ubiquinol-8 in the cytosol. fumarate reductase complex (i.e. FRD, involved in anaerobic respiration, repressed in aerobic respiration) (EC 1.3.5.1, 1.3.99.1), encoded by (JACNIE_07625 and JACNIE_07620 and JACNIE_07625 and JACNIE_07620) or JACNIE_01020 or JACNIE_01935 or JACNIE_04695 or JACNIE_07380 or JACNIE_07505 or JACNIE_07975 or JACNIE_08540 or JACNIE_09755 or JACNIE_09805 or JACNIE_09815 or JACNIE_10835 or JACNIE_11400 or JACNIE_11455 or JACNIE_11460.

enterobacterial common antigen biosynthesis
- UDP-N-acetylglucosamine + Undecaprenylphosphate <-> UMP + Undecaprenyl diphospho N-acetyl-glucosamine in the cytosol. UDP-N-acetyl-D-glucosamine:undecaprenyl-phosphate N-acetyl-D-glucosamine phosphotransferase (EC 2.7.8.33), encoded by JACNIE_03300.

Glycerolipid metabolism
- ATP + Glycerol -> ADP + H+ + Glycerol-3-phosphate in the cytosol. ATP:glycerol 3-phosphotransferase (EC 2.7.1.30), encoded by JACNIE_03725.
- H2O + NAD + D-Glyceraldehyde -> NADH + 2 H+ + Glycerate in the cytosol. D-Glyceraldehyde:NAD+ oxidoreductase (EC 1.2.1.3), encoded by JACNIE_00460.

Benzoate degradation
- H+ + 4-Carboxymuconolactone -> CO2 + 3-oxoadipate-enol-lactone in the cytosol. 4-Carboxymuconolactone carboxy-lyase (EC 4.1.1.44), encoded by JACNIE_08755.
- H2O + 3-oxoadipate-enol-lactone -> H+ + 3-Oxoadipate in the cytosol. 4-Carboxymethylbut-3-en-4-olide enol-lactonohydrolase (EC 3.1.1.24), encoded by JACNIE_09585.

pyruvate fermentation to hexanol (engineered)
- NADH + H+ + (2E)-Hexenoyl-CoA -> NAD + Hexanoyl-CoA in the cytosol. trans-2-hexenoyl-CoA  reductase (NAD+) (EC 1.3.1.44), encoded by JACNIE_04810.

Carbon fixation in photosynthetic organisms
- D-fructose-6-phosphate + Glyceraldehyde3-phosphate <-> D-Xylulose5-phosphate + D-Erythrose4-phosphate in the cytosol. D-Fructose 6-phosphate:D-glyceraldehyde-3-phosphate glycolaldehyde transferase (EC 2.2.1.1), encoded by JACNIE_06585 or JACNIE_06590.

long-chain fatty acid activation
- ATP + CoA + ocdca -> PPi + AMP + H+ + strcoa in the cytosol. acyl-coenzyme A ligase (EC 6.2.1.3), encoded by JACNIE_04750 or JACNIE_04815 or JACNIE_04820.
- ATP + CoA + Myristic acid -> PPi + AMP + H+ + Myristoyl-CoA in the cytosol. acyl-coenzyme A ligase (EC 6.2.1.3), encoded by JACNIE_04750 or JACNIE_04815 or JACNIE_04820.

Biotin metabolism
- ATP + CO2 + 7-8-Diaminononanoate -> ADP + Phosphate + 3 H+ + Dethiobiotin in the cytosol. 7,8-Diaminononanoate:carbon-dioxide cyclo-ligase (EC 6.3.3.3), encoded by JACNIE_00315.

Carbon fixation pathways in prokaryotes
- FAD + Succinate + H+ -> Fumarate + FADH2 in the cytosol. Succinate:(acceptor) oxidoreductase (EC 1.3.99.1), encoded by (JACNIE_07625 and JACNIE_07620) or JACNIE_01020 or JACNIE_01935 or JACNIE_04695 or JACNIE_07380 or JACNIE_07505 or JACNIE_07975 or JACNIE_08540 or JACNIE_09755 or JACNIE_09805 or JACNIE_09815 or JACNIE_10835 or JACNIE_11400 or JACNIE_11455 or JACNIE_11460.

Lipopolysaccharide biosynthesis
- UDP-N-acetylglucosamine + H+ + HMA -> UDP-3-O-(beta-hydroxymyristoyl)-N-acetylglucosamine + ACP in the cytosol. (R)-3-Hydroxytetradecanoly-[acyl-carrier-protein]:UDP-N-acetyl-glucosamine 3-O-(3-hydroxytetradecanoyl)transferase (EC 2.3.1.129), encoded by JACNIE_07920.

9-decynoate biosynthesis
- ATP + Decanoate + ACP -> PPi + AMP + H+ + Decanoyl-ACP in the cytosol. acyl-[acyl-carrier-protein] synthetase  (n-C10:0) (EC 6.2.1.20), encoded by JACNIE_07920.

Phenylalanine metabolism
- 2-Oxoglutarate + L-Phenylalanine <-> L-Glutamate + Phenylpyruvate in the cytosol. L-Phenylalanine:2-oxoglutarate aminotransferase (EC 2.6.1.1, 2.6.1.5, 2.6.1.57), encoded by JACNIE_02000 or JACNIE_02830 or JACNIE_03455 or JACNIE_10520 or JACNIE_02000 or JACNIE_03465 or JACNIE_06850.

lactate biosynthesis (archaea)
- Glyceraldehyde3-phosphate -> Phosphate + enolaldehyde in the cytosol. RXN-8075, encoded by JACNIE_04985.

S-methyl-5'-thioadenosine degradation III
- H2O + H+ + 5-Methylthioadenosine <-> NH3 + 5'-Deoxy-5'-methylthioinosine in the cytosol. S-methyl-5'-thioadenosine amidohydrolase (EC 3.5.4.31), encoded by JACNIE_01075 or JACNIE_01075.

Phosphonate and phosphinate metabolism
- ATP + (methyl)phosphonate -> Adenine + RPnTP in the cytosol. ATP:methylphosphonate 5-triphosphoribosyltransferase (EC 2.7.8.37), encoded by JACNIE_08585 and JACNIE_08565.
- H2O + RPnTP -> PPi + 2 H+ + 1-O-(methylphosphinato)-5-O-phosphonato-alpha-D-ribofuranose in the cytosol. RXN0-6733 (EC 3.6.1.63), encoded by JACNIE_08570.

superpathway of branched chain amino acid biosynthesis
- NADP + (2R)-2,3-dihydroxy-3-methylbutanoate <-> NADPH + H+ + (2S)-2-hydroxy-2-methyl-3-oxobutanoate in the cytosol. (R)-2,3-Dihydroxy-3-methylbutanoate:NADP+ oxidoreductase (isomerizing) (EC 1.1.1.86), encoded by JACNIE_05775 or JACNIE_05775.

nitrate reduction I (denitrification)
- Nitrite [cytosol] + Nitrate [extracellular] <-> Nitrite [extracellular] + Nitrate [cytosol]. nitrate transport in via nitrite antiport (periplasm), encoded by JACNIE_10810.

superpathway of fucose and rhamnose degradation
- alpha-L-Rhamnose <-> beta-L-Rhamnose in the cytosol. RXN0-5306 (EC 5.1.3.-, 5.1.3.32), encoded by JACNIE_02565.

thiamine diphosphate biosynthesis I (E. coli)
- 2 H+ + 4-Amino-2-methyl-5-diphosphomethylpyrimidine + (2R,5Z)-4-methyl-5-[2-(phosphonatooxy)ethylidene]-2,5-dihydro-1,3-thiazole-2-carboxylate -> CO2 + PPi + Thiamine phosphate in the cytosol. thiamin phosphate synthase (EC 2.5.1.3), encoded by JACNIE_07235.

bis(guanylyl molybdenum cofactor) biosynthesis
- H+ + Molybdopterin + Mo-molybdopterin <-> H2O + bis(molybdenum cofactor) in the cytosol. [c0], encoded by JACNIE_00725.
- 2 GTP + bis(molybdenum cofactor) <-> 2 PPi + bis(guanylyl molybdopterin) cofactor in the cytosol. [c0] (EC 2.7.7.77), encoded by JACNIE_00725.

guanylyl molybdenum cofactor biosynthesis
- GTP + Mo-molybdopterin <-> PPi + MGD in the cytosol. MobA (EC 2.7.7.77), encoded by JACNIE_00725.

methylerythritol phosphate pathway I
- H2O + 1-Hydroxy-2-methyl-2-butenyl 4-diphosphate + Oxidized-flavodoxins <-> 2 H+ + 2-C-methyl-D-erythritol2-4-cyclodiphosphate + Reduced-flavodoxins in the cytosol. [c0] (EC 1.17.7.3), encoded by JACNIE_00815.

methylphosphonate degradation II
- S-Adenosyl-L-methionine + H+ + 1-O-(methylphosphinato)-5-O-phosphonato-alpha-D-ribofuranose <-> L-Methionine + Methane + 5'-Deoxyadenosine + 5-phospho-alpha-D-ribose 1,2-cyclic phosphate in the cytosol. RXN0-6734, encoded by JACNIE_08580.

Entner-Doudoroff pathway III (semi-phosphorylative)
- H2O + NAD + Glyceraldehyde3-phosphate -> NADH + 2 H+ + 3-Phosphoglycerate in the cytosol. RXN-3443 (EC 1.2.1.3), encoded by JACNIE_00460.

thioredoxin pathway
- NADP + Red-Thioredoxin <-> NADPH + H+ + Ox-Thioredoxin in the cytosol. NADPH-thioredoxin reductase (EC 1.8.1.9), encoded by JACNIE_05855.

thiazole biosynthesis I (facultative anaerobic bacteria)
- C15812 + Adenylated-ThiS-Proteins + 2 Reducedferredoxin -> AMP + Sulfur-Carrier-Proteins-ThiI + C-terminal Gly-NH-CH(2)-C(O)SH residue + 2 Oxidizedferredoxin in the cytosol. [c0], encoded by JACNIE_05600.

thiazole component of thiamine diphosphate biosynthesis I
- L-Cysteine + Sulfur-Carrier-Proteins-ThiI -> L-Alanine + C15812 in the cytosol. cysteine:[ThiI sulfur-carrier protein]-L-cysteine sulfurtransferase desulfurase, encoded by JACNIE_02745 or JACNIE_04220.

tetrahydromethanopterin biosynthesis
- 4-(beta-D-ribofuranosyl)-N-succinylaminobenzene 5'-phosphate <-> Fumarate + (1S)-1-(4-aminophenyl)-1,4-anhydro-5-O-phosphonato-D-ribitol in the cytosol. [c0] (EC 4.3.2.-), encoded by JACNIE_10305.

phosphopantothenate biosynthesis III (archaebacteria)
- H2O + 3-Methyl-2-oxobutanoate + 5,10-Methylenetetrahydromethanopterin <-> 2-Dehydropantoate + H4MPT in the cytosol. [c0] (EC 2.1.2.11), encoded by JACNIE_04125.

Lysine degradation
- 2-Oxo-6-aminocaproate -> H2O + H+ + delta1-Piperideine-2-carboxylate in the cytosol. 6-Amino-2-oxohexanoate cyclation, no gene assigned.

Tryptophan metabolism
- 2-Amino-3-carboxymuconate semialdehyde -> H2O + Quinolinate in the cytosol. rxn02989, no gene assigned.

aminopropanol phosphate biosynthesis II
- H+ + L-2-Amino-acetoacetate -> CO2 + Aminoacetone in the cytosol. L-2-amino-3-oxobutanoate decarboxylation (spontaneous), no gene assigned.

L-lysine degradation VII
- H2O2 + 2-Oxo-6-aminocaproate -> H2O + CO2 + 5-Aminopentanoate in the cytosol. RXN-8243, no gene assigned.

coenzyme M biosynthesis I
- Sulfoacetaldehyde + L-Cysteine -> 2-(sulfomethyl)thiazolidine-4-carboxylic acid + H2O in the cytosol. sulfomethyl thiazolidine synthase, no gene assigned.
- sulfoethylcysteine + H2O -> NH3 + Pyruvate + CoM in the cytosol. coenzyme M synthase, no gene assigned.

glucose and glucose-1-phosphate degradation
- H2O + Glucose-1-phosphate -> Phosphate + D-Glucose in the cytosol. D-Glucose-1-phosphate phosphohydrolase (EC 3.1.3.10), no gene assigned.

Tyrosine metabolism
- H+ + L-Tyrosine -> Tyramine + CO2 in the cytosol. L-tyrosine carboxy-lyase (tyramine-forming) (EC 4.1.1.25, 4.1.1.28), no gene assigned.

archaetidylinositol biosynthesis
- Inositol 3-phosphate + 5'-O-[({[(2S)-2,3-bis{[(3R,7R,11R)-3,7,11,15-tetramethylhexadecyl]oxy}propoxy]phosphinato}oxy)phosphinato]cytidine -> CMP + H+ + (2S)-2,3-bis{[(3R,7R,11R)-3,7,11,15-tetramethylhexadecyl]oxy}propyl (1S,2R,3S,4S,5R,6R)-2,3,4,6-tetrahydroxy-5-(phosphonatooxy)cyclohexyl phosphate in the cytosol. rxn44994_c0 (EC 2.7.8.39), no gene assigned.
- H2O + (2S)-2,3-bis{[(3R,7R,11R)-3,7,11,15-tetramethylhexadecyl]oxy}propyl (1S,2R,3S,4S,5R,6R)-2,3,4,6-tetrahydroxy-5-(phosphonatooxy)cyclohexyl phosphate -> Phosphate + 2,3-O-diphytanyl-sn-glycero-1-phospho-myo-inositol in the cytosol. rxn47256_c0, no gene assigned.